A KEGG organism pathway
Organism: Bifidobacterium indicum (Prokaryotes > Bacteria > Actinomycetota > Bifidobacterium)
Derived from the reference map by orthology, which does not show that the pathway is active here.

Reaction sequence 1:
1. Pyruvate => (S)-2-Acetolactate. (S)-2-Acetolactate + CO2 <=> 2 Pyruvate (R00226, EC 2.2.1.6). Catalysed by acetolactate synthase I/II/III large subunit: BINDI_0220; acetolactate synthase I/III small subunit: BINDI_0219.
2. (S)-2-Acetolactate <=> 3-Hydroxy-3-methyl-2-oxobutanoic acid (R05071, EC 1.1.1.86). Catalysed by ketol-acid reductoisomerase: BINDI_1333.
3. 3-Hydroxy-3-methyl-2-oxobutanoic acid => (R)-2,3-Dihydroxy-3-methylbutanoate. (R)-2,3-Dihydroxy-3-methylbutanoate + NADP+ <=> 3-Hydroxy-3-methyl-2-oxobutanoic acid + NADPH + H+ (R04440, EC 1.1.1.86). Catalysed by ketol-acid reductoisomerase: BINDI_1333.
* Alternative to steps 2-3: (S)-2-Acetolactate => (R)-2,3-Dihydroxy-3-methylbutanoate. (R)-2,3-Dihydroxy-3-methylbutanoate + NADP+ <=> (S)-2-Acetolactate + NADPH + H+ (R04439, EC 1.1.1.86). Catalysed by ketol-acid reductoisomerase: BINDI_1333.
4. (R)-2,3-Dihydroxy-3-methylbutanoate => 3-Methyl-2-oxobutanoic acid. (R)-2,3-Dihydroxy-3-methylbutanoate <=> 3-Methyl-2-oxobutanoic acid + H2O (R04441, EC 4.2.1.9). Catalysed by dihydroxy-acid dehydratase: BINDI_0888.
5. 3-Methyl-2-oxobutanoic acid <=> L-Valine. L-Valine + 2-Oxoglutarate <=> 3-Methyl-2-oxobutanoic acid + L-Glutamate (R01214, EC 2.6.1.42). Catalysed by branched-chain amino acid aminotransferase: BINDI_0682.
6. New starting compound: 2-Oxobutanoate => (S)-2-Aceto-2-hydroxybutanoate. Pyruvate + 2-Oxobutanoate <=> (S)-2-Aceto-2-hydroxybutanoate + CO2 (R08648, EC 2.2.1.6). Catalysed by acetolactate synthase I/II/III large subunit: BINDI_0220; acetolactate synthase I/III small subunit: BINDI_0219.
7. (S)-2-Aceto-2-hydroxybutanoate <=> (R)-3-Hydroxy-3-methyl-2-oxopentanoate (R05069, EC 1.1.1.86). Catalysed by ketol-acid reductoisomerase: BINDI_1333.
8. (R)-3-Hydroxy-3-methyl-2-oxopentanoate => (R)-2,3-Dihydroxy-3-methylpentanoate. (R)-2,3-Dihydroxy-3-methylpentanoate + NADP+ <=> (R)-3-Hydroxy-3-methyl-2-oxopentanoate + NADPH + H+ (R05068, EC 1.1.1.86). Catalysed by ketol-acid reductoisomerase: BINDI_1333.
9. (R)-2,3-Dihydroxy-3-methylpentanoate => (S)-3-Methyl-2-oxopentanoic acid. (R)-2,3-Dihydroxy-3-methylpentanoate <=> (S)-3-Methyl-2-oxopentanoic acid + H2O (R05070, EC 4.2.1.9). Catalysed by dihydroxy-acid dehydratase: BINDI_0888.
10. (S)-3-Methyl-2-oxopentanoic acid <=> L-Isoleucine. L-Isoleucine + 2-Oxoglutarate <=> (S)-3-Methyl-2-oxopentanoic acid + L-Glutamate (R02199, EC 2.6.1.42). Catalysed by branched-chain amino acid aminotransferase: BINDI_0682.

Reaction sequence 2:
1. Oxaloacetate + Acetyl-CoA => Citrate. Citrate + CoA <=> Acetyl-CoA + H2O + Oxaloacetate (R00351, EC 2.3.3.1). Catalysed by citrate synthase: BINDI_0981.
2. Citrate => Isocitrate. Citrate <=> cis-Aconitate + H2O (R01325, EC 4.2.1.3). Catalysed by aconitate hydratase: BINDI_0460. Then: Isocitrate <=> cis-Aconitate + H2O (R01900, EC 4.2.1.3). Catalysed by aconitate hydratase: BINDI_0460. Alternatively: Citrate <=> Isocitrate (R01324, EC 4.2.1.3). Catalysed by aconitate hydratase: BINDI_0460.
3. Isocitrate => 2-Oxoglutarate. Isocitrate + NADP+ <=> Oxalosuccinate + NADPH + H+ (R01899, EC 1.1.1.42). Catalysed by isocitrate dehydrogenase: BINDI_0554. Then: Oxalosuccinate <=> 2-Oxoglutarate + CO2 (R00268, EC 1.1.1.42). Catalysed by isocitrate dehydrogenase: BINDI_0554. Alternatively: Isocitrate + NADP+ <=> 2-Oxoglutarate + CO2 + NADPH + H+ (R00267, EC 1.1.1.42). Catalysed by isocitrate dehydrogenase: BINDI_0554.

Reaction sequence 3:
1. L-Glutamate => N-Acetyl-L-glutamate. Acetyl-CoA + L-Glutamate <=> CoA + N-Acetyl-L-glutamate (R00259, EC 2.3.1.1). Catalysed by glutamate N-acetyltransferase / amino-acid N-acetyltransferase: BINDI_0825.
2. N-Acetyl-L-glutamate => N-Acetyl-L-glutamate 5-phosphate. ATP + N-Acetyl-L-glutamate <=> ADP + N-Acetyl-L-glutamate 5-phosphate (R02649, EC 2.7.2.8). Catalysed by acetylglutamate kinase: BINDI_0824.
3. N-Acetyl-L-glutamate 5-phosphate => N-Acetyl-L-glutamate 5-semialdehyde. N-Acetyl-L-glutamate 5-semialdehyde + Orthophosphate + NADP+ <=> N-Acetyl-L-glutamate 5-phosphate + NADPH + H+ (R03443, EC 1.2.1.38). Catalysed by N-acetyl-gamma-glutamyl-phosphate reductase: BINDI_0826.
4. N-Acetyl-L-glutamate 5-semialdehyde => N-Acetylornithine. N-Acetylornithine + 2-Oxoglutarate <=> N-Acetyl-L-glutamate 5-semialdehyde + L-Glutamate (R02283, EC 2.6.1.11). Catalysed by acetylornithine/N-succinyldiaminopimelate aminotransferase: BINDI_0823.
5. N-Acetylornithine => L-Ornithine. N-Acetylornithine + L-Glutamate <=> L-Ornithine + N-Acetyl-L-glutamate (R02282, EC 2.3.1.35). Catalysed by glutamate N-acetyltransferase / amino-acid N-acetyltransferase: BINDI_0825.

Reaction sequence 4:
1. 3-Methyl-2-oxobutanoic acid + Acetyl-CoA => alpha-Isopropylmalate. alpha-Isopropylmalate + CoA <=> Acetyl-CoA + 3-Methyl-2-oxobutanoic acid + H2O (R01213, EC 2.3.3.13). Catalysed by 2-isopropylmalate synthase: BINDI_1251.
2. alpha-Isopropylmalate => (2R,3S)-3-Isopropylmalate. alpha-Isopropylmalate <=> 2-Isopropylmaleate + H2O (R03968, EC 4.2.1.33). Catalysed by 3-isopropylmalate/(R)-2-methylmalate dehydratase large subunit: BINDI_0188; 3-isopropylmalate/(R)-2-methylmalate dehydratase small subunit: BINDI_0189. Then: (2R,3S)-3-Isopropylmalate <=> 2-Isopropylmaleate + H2O (R04001, EC 4.2.1.33). Catalysed by 3-isopropylmalate/(R)-2-methylmalate dehydratase large subunit: BINDI_0188; 3-isopropylmalate/(R)-2-methylmalate dehydratase small subunit: BINDI_0189.
3. (2R,3S)-3-Isopropylmalate => 4-Methyl-2-oxopentanoate. (2R,3S)-3-Isopropylmalate + NAD+ <=> (2S)-2-Isopropyl-3-oxosuccinate + NADH + H+ (R04426, EC 1.1.1.85). Catalysed by 3-isopropylmalate dehydrogenase: BINDI_0270. Then: 4-Methyl-2-oxopentanoate + CO2 <=> (2S)-2-Isopropyl-3-oxosuccinate (R01652). Non-enzymatic.

Reaction sequence 5 (genes listed for only part of it):
1. Pyruvate => (R)-2-Methylmalate. Reaction R07399. No gene is listed for this step.
2. (R)-2-Methylmalate => 2-Methylmaleate. (R)-2-Methylmalate <=> 2-Methylmaleate + H2O (R03896, EC 4.2.1.35). Catalysed by 3-isopropylmalate/(R)-2-methylmalate dehydratase large subunit: BINDI_0188; 3-isopropylmalate/(R)-2-methylmalate dehydratase small subunit: BINDI_0189.
3. 2-Methylmaleate => D-erythro-3-Methylmalate. 2-Methylmaleate + H2O <=> D-erythro-3-Methylmalate (R03898, EC 4.2.1.35). Catalysed by 3-isopropylmalate/(R)-2-methylmalate dehydratase large subunit: BINDI_0188; 3-isopropylmalate/(R)-2-methylmalate dehydratase small subunit: BINDI_0189.
4. D-erythro-3-Methylmalate => 2-Oxobutanoate. 2-Oxobutanoate + CO2 + NADH + H+ <=> D-erythro-3-Methylmalate + NAD+ (R00994, EC 1.1.1.85). Catalysed by 3-isopropylmalate dehydrogenase: BINDI_0270.

Further reactions:
* L-Aspartate => 4-Phospho-L-aspartate. ATP + L-Aspartate <=> ADP + 4-Phospho-L-aspartate (R00480, EC 2.7.2.4). Catalysed by aspartate kinase: BINDI_1260.
* 4-Phospho-L-aspartate => L-Aspartate 4-semialdehyde. L-Aspartate 4-semialdehyde + Orthophosphate + NADP+ <=> 4-Phospho-L-aspartate + NADPH + H+ (R02291, EC 1.2.1.11). Catalysed by aspartate-semialdehyde dehydrogenase: BINDI_1258.
* Links 2-Oxoglutarate + L-Phenylalanine and L-Glutamate + Phenylpyruvate. L-Phenylalanine + 2-Oxoglutarate <=> Phenylpyruvate + L-Glutamate (R00694, EC 2.6.1.1). Catalysed by aspartate aminotransferase: BINDI_1167.
* Links 2-Oxoglutarate + L-Tyrosine and L-Glutamate + 3-(4-Hydroxyphenyl)pyruvate. L-Tyrosine + 2-Oxoglutarate <=> 3-(4-Hydroxyphenyl)pyruvate + L-Glutamate (R00734, EC 2.6.1.1). Catalysed by aspartate aminotransferase: BINDI_1167.
* 2-Oxoglutarate => Succinyl-CoA. 2-Oxoglutarate + CoA + NAD+ <=> Succinyl-CoA + CO2 + NADH + H+ (R08549, EC 1.2.1.105). Catalysed by dihydrolipoyl dehydrogenase: BINDI_0836.
* 2-Oxoadipate => Glutaryl-CoA. 2-Oxoadipate + CoA + NAD+ <=> Glutaryl-CoA + CO2 + NADH + H+ (R01933, EC 1.2.1.-). Catalysed by dihydrolipoyl dehydrogenase: BINDI_0836.
* 2-Oxoadipate <=> L-2-Aminoadipate. L-2-Aminoadipate + 2-Oxoglutarate <=> 2-Oxoadipate + L-Glutamate (R01939, EC 2.6.1.39). Catalysed by 2-aminoadipate transaminase: BINDI_1355.
* Pyruvate => Acetyl-CoA. Pyruvate + CoA + NAD+ <=> Acetyl-CoA + CO2 + NADH + H+ (R00209, EC 1.2.1.104). Catalysed by dihydrolipoyl dehydrogenase: BINDI_0836.
* 3-Methyl-2-oxobutanoic acid => 2-Methylpropanoyl-CoA. 3-Methyl-2-oxobutanoic acid + CoA + NAD+ <=> 2-Methylpropanoyl-CoA + CO2 + NADH + H+ (R01210, EC 1.2.1.25). Catalysed by dihydrolipoyl dehydrogenase: BINDI_0836.
* 2-Oxobutanoate <=> (S)-2-Aminobutanoate. (S)-2-Aminobutanoate + 2-Oxoglutarate <=> 2-Oxobutanoate + L-Glutamate (R10991, EC 2.6.1.42). Catalysed by branched-chain amino acid aminotransferase: BINDI_0682.
* (S)-3-Methyl-2-oxopentanoic acid => (S)-2-Methylbutanoyl-CoA. (S)-3-Methyl-2-oxopentanoic acid + CoA + NAD+ <=> (S)-2-Methylbutanoyl-CoA + CO2 + NADH + H+ (R03171, EC 1.2.1.25). Catalysed by dihydrolipoyl dehydrogenase: BINDI_0836.
* Oxaloacetate <=> L-Aspartate. L-Aspartate + 2-Oxoglutarate <=> Oxaloacetate + L-Glutamate (R00355, EC 2.6.1.1). Catalysed by aspartate aminotransferase: BINDI_1167.
* alpha-Isopropylmalate => (2R,3S)-3-Isopropylmalate. (2R,3S)-3-Isopropylmalate <=> alpha-Isopropylmalate (R10170, EC 4.2.1.33). Catalysed by 3-isopropylmalate/(R)-2-methylmalate dehydratase large subunit: BINDI_0188; 3-isopropylmalate/(R)-2-methylmalate dehydratase small subunit: BINDI_0189.
* (2R,3S)-3-Isopropylmalate => 4-Methyl-2-oxopentanoate. (2R,3S)-3-Isopropylmalate + NAD+ <=> 4-Methyl-2-oxopentanoate + CO2 + NADH + H+ (R10052, EC 1.1.1.85). Catalysed by 3-isopropylmalate dehydrogenase: BINDI_0270.
* 4-Methyl-2-oxopentanoate <=> L-Leucine. L-Leucine + 2-Oxoglutarate <=> 4-Methyl-2-oxopentanoate + L-Glutamate (R01090, EC 2.6.1.42). Catalysed by branched-chain amino acid aminotransferase: BINDI_0682.
* 4-Methyl-2-oxopentanoate => 3-Methylbutanoyl-CoA. 4-Methyl-2-oxopentanoate + CoA + NAD+ <=> 3-Methylbutanoyl-CoA + CO2 + NADH + H+ (R01651, EC 1.2.1.25). Catalysed by dihydrolipoyl dehydrogenase: BINDI_0836.
* L-Alanine <=> Pyruvate. L-Alanine + Glyoxylate <=> Pyruvate + Glycine (R00369, EC 2.6.1.-). Catalysed by 2-aminoadipate transaminase: BINDI_1355.
* 2-(2'-Methylthio)ethylmalic acid <=> 3-(2'-Methylthio)ethylmalic acid (R08620, EC 4.2.1.170). Catalysed by 3-isopropylmalate/(R)-2-methylmalate dehydratase large subunit: BINDI_0188.
* Links 2-Oxo-5-methylthiopentanoic acid and Homomethionine. 2-Oxo-5-methylthiopentanoic acid + L-Amino acid <=> Homomethionine + 2-Oxo acid (R08622, EC 2.6.1.-). Catalysed by branched-chain amino acid aminotransferase: BINDI_0682.
* 2-(3'-Methylthio)propylmalic acid <=> 3-(3'-Methylthio)propylmalic acid (R08624, EC 4.2.1.170). Catalysed by 3-isopropylmalate/(R)-2-methylmalate dehydratase large subunit: BINDI_0188.
* Links 2-Oxo-6-methylthiohexanoic acid and Dihomomethionine. 2-Oxo-6-methylthiohexanoic acid + L-Amino acid <=> Dihomomethionine + 2-Oxo acid (R08626, EC 2.6.1.-). Catalysed by branched-chain amino acid aminotransferase: BINDI_0682.
* 2-(4'-Methylthio)butylmalic acid <=> 3-(4'-Methylthio)butylmalic acid (R08628, EC 4.2.1.170). Catalysed by 3-isopropylmalate/(R)-2-methylmalate dehydratase large subunit: BINDI_0188.
* 2-(5'-Methylthio)pentylmalic acid <=> 3-(5'-Methylthio)pentylmalic acid (R08634, EC 4.2.1.170). Catalysed by 3-isopropylmalate/(R)-2-methylmalate dehydratase large subunit: BINDI_0188.
* 2-(6'-Methylthio)hexylmalic acid <=> 3-(6'-Methylthio)hexylmalic acid (R08641, EC 4.2.1.170). Catalysed by 3-isopropylmalate/(R)-2-methylmalate dehydratase large subunit: BINDI_0188.
* 2-(7'-Methylthio)heptylmalic acid <=> 3-(7'-Methylthio)heptylmalic acid (R08645, EC 4.2.1.170). Catalysed by 3-isopropylmalate/(R)-2-methylmalate dehydratase large subunit: BINDI_0188.

The pathway described above: 2-Oxocarboxylic acid metabolism - Bifidobacterium indicum
KEGG pathway bii01210
Class: Pathway map

2-Oxocarboxylic acids, also called 2-oxo acids and alpha-keto acids, are the most elementary set of metabolites that includes pyruvate (2-oxopropanoate), 2-oxobutanoate, oxaloacetate (2-oxosuccinate) and 2-oxoglutarate. This diagram illustrates the architecture of chain extension and modification reaction modules for 2-oxocarboxylic acids. The chain extension module RM001 is a tricarboxylic pathway where acetyl-CoA derived carbon is used to extend the chain length by one. The chain modification modules RM002 (including RM032) and RM033, together with a reductive amination step (RC00006 or RC00036), generate basic and branched-chain amino acids, respectively. The modification module RM030 is used in the biosynthesis of glucosinolates, a class of plant secondary metabolites, for conversion to oxime followed by addition of thio-glucose moiety. Furthermore, the chain extension from 2-oxoadipate to 2-oxosuberate is followed by coenzyme B biosynthesis in methonogenic archaea.

Modules complete in this genome:
* Valine/isoleucine biosynthesis, pyruvate => valine / 2-oxobutanoate => isoleucine (M00019)
* Ornithine biosynthesis, glutamate => ornithine (M00028)
* Citrate cycle, first carbon oxidation, oxaloacetate => 2-oxoglutarate (M00010)
* Leucine biosynthesis, 2-oxoisovalerate => 2-oxoisocaproate (M00432)
